Gut microbiome atlas model msp_1111: Benzoate degradation
Organism: [Clostridium] sp. CAG:568 (metagenomic species pangenome msp_1111)
5 reactions.
The model file names no subsystems; reactions are grouped by the subsystem or pathway that their identifiers have in BiGG, VMH, KEGG or MetaCyc, so a group may be only a fragment of its pathway.

- NADPH + O2 + 2 H+ + 4-Hydroxybenzoate → H2O + NADP + CO2 + Quinol in the cytosol. 4-hydroxybenzoate,NADPH:oxygen oxidoreductase (1-hydroxylating, (EC 1.14.13.64), no gene assigned.
- H2O + 2-Hydroxymuconic semialdehyde → Formate + H+ + Oxopent-4-enoate in the cytosol. 2-hydroxymuconic semi-aldehyde (EC 3.7.1.9), no gene assigned.
- H+ + Glutaconyl-1-CoA → CO2 + Crotonyl-CoA in the cytosol. Glutaconyl-1-CoA carboxy-lyase (EC 4.1.1.70), no gene assigned.
- H+ + 4-Carboxymuconolactone ⇌ CO2 + 3-oxoadipate-enol-lactone in the cytosol. 4-Carboxymuconolactone carboxy-lyase (EC 4.1.1.44), no gene assigned.
- H2O + 3-oxoadipate-enol-lactone → H+ + 3-Oxoadipate in the cytosol. 4-Carboxymethylbut-3-en-4-olide enol-lactonohydrolase (EC 3.1.1.24), no gene assigned.